Arthrobacter_CORRECTED (javiersolerasanchez/TFG_MicrobialCommunity): Riboflavin metabolism
Organism: an organism or community that the file does not name
9 reactions and 5 genes.
The model file names no subsystems; reactions are grouped by the subsystem or pathway that their identifiers have in BiGG, VMH, KEGG or MetaCyc, so a group may be only a fragment of its pathway.

reaction | equation | compartment | EC | gene rule | PMID
5-amino-6-(5-phosphoribitylamino)uracil:NADP+ 1'-oxidoreductase | NADP + 5-Amino-6--5-phosphoribitylaminouracil <=> NADPH + H+ + 5-Amino-6--5-phosphoribosylaminouracil | cytosol_0 | 1.1.1.193 | kb|g.684.peg.68 | -
2,5-Diamino-6-hydroxy-4-(5-phosphoribosylamino)-pyrimidine | H2O + H+ + 2,5-Diamino-6-(5'-phosphoribosylamino)-4-pyrimidineone <=> NH3 + 5-Amino-6--5-phosphoribosylaminouracil | cytosol_0 | 3.5.4.26 | kb|g.684.peg.68 and kb|g.684.peg.68 | -
Reaction Added from: gene association: original name:pyrimidine phosphatase added from:Arthrobacter_aurescens_TC1_SEED_model | H2O + 5-Amino-6--5-phosphoribitylaminouracil <=> Phosphate + H+ + 4--1-D-Ribitylamino-5-aminouracil | cytosol_0 | 3.1.3.-, 3.1.3.104 | - | -
6,7-Dimethyl-8-(1-D-ribityl)lumazine:6,7-dimethyl-8-(1-D-ribityl) | 4--1-D-Ribitylamino-5-aminouracil + 3-4-dihydroxy-2-butanone4-phosphate <=> 2 H2O + Phosphate + H+ + 6-7-Dimethyl-8--1-D-ribityllumazine | cytosol_0 | 2.5.1.78 | kb|g.684.peg.546 | -
Reaction Added from: gene association: original name:6,7-Dimethyl-8-(1-D-ribityl)lumazine:6,7-dimethyl-8-(1-D-ribityl) added from:Arthrobacter_aurescens_TC1_SEED_model | 2 6-7-Dimethyl-8--1-D-ribityllumazine <=> Riboflavin + 4--1-D-Ribitylamino-5-aminouracil | cytosol_0 | 2.5.1.9 | - | -
ATP:riboflavin 5'-phosphotransferase | ATP + Riboflavin <=> ADP + FMN | cytosol_0 | 2.7.1.26 | kb|g.684.peg.377 and kb|g.684.peg.377 | -
ATP:FMN adenylyltransferase | ATP + FMN <=> PPi + FAD | cytosol_0 | 2.7.7.2 | kb|g.684.peg.377 and kb|g.684.peg.377 | -
3,4-Dihydroxy-2-butanone 4-phosphate synthase | D-Ribulose5-phosphate <=> Formate + H+ + 3-4-dihydroxy-2-butanone4-phosphate | cytosol_0 | 4.1.99.12 | (kb|g.684.peg.631 or kb|g.684.peg.889) and (kb|g.684.peg.631 or kb|g.684.peg.889) | -
GTP 7,8-8,9-dihydrolase (pyrophosphate-forming) | 3 H2O + GTP <=> PPi + Formate + H+ + 2,5-Diamino-6-(5'-phosphoribosylamino)-4-pyrimidineone | cytosol_0 | 3.5.4.25 | kb|g.684.peg.631 or kb|g.684.peg.889 | -